AGORA2 Helicobacter pylori GAM119Bi: O-glycan degradation
Organism: Helicobacter pylori GAM119Bi
4 reactions and 1 gene.
Reactions are grouped by the subsystem they have in other AGORA2 strains.

1. GD1b synthase (GD1BS)
   CMP-N-acetyl-beta-neuraminate(2-) + ganglioside GM1 <-> CMP + GD1b + H+  (cytoplasm)
   Genes: HMPREF1400_RS02605

2. GD2 synthase (GD2S)
   N-Acetyl-D-galactosaminyl-1,4-beta-N-acetylneuraminyl-2,3-alpha-D- galactosyl-1,4-beta-D-glucosylceramide + CMP-N-acetyl-beta-neuraminate(2-) <-> CMP + GD2 + H+  (cytoplasm)
   Genes: HMPREF1400_RS02605

3. GQ1 synthase (GQ1S)
   CMP-N-acetyl-beta-neuraminate(2-) + GT1a <-> CMP + GQ1 + H+  (cytoplasm)
   Genes: HMPREF1400_RS02605

4. GT1b synthase (GT1BS)
   CMP-N-acetyl-beta-neuraminate(2-) + N-acetylneuraminosyl-D-galactosyl-N-acetyl-D-galactosaminyl-(N-acetylneuraminosyl)-D-galactosyl-D-glucosylceramide dianion <-> CMP + GT1b + H+  (cytoplasm)
   Genes: HMPREF1400_RS02605